Pyruvate metabolism in Pseudomonas mendocina DLHK
Subsystem of AGORA2 Pseudomonas mendocina DLHK, a genome-scale metabolic model of Pseudomonas mendocina DLHK, version 2.01. It holds 18 reactions and 30 genes.
Reactions are grouped by the subsystem they have in other AGORA2 strains.

1. aldehyde dehydrogenase (aminoacetaldehyde, nad[c]), EC 1.2.1.3
   Aminoacetaldehyde + Water + Nicotinamide adenine dinucleotide ⇌ Glycine + 2 proton + Nicotinamide adenine dinucleotide - reduced  (cytoplasm)
   Genes: A471_RS00350 or A471_RS09635 or A471_RS22120 or A471_RS06630 or A471_RS20900

2. Acetyl-CoA:carbon-dioxide ligase (ADP-forming), EC 6.4.1.2
   Acetyl-CoA + Carboxybiotin-carboxyl-carrier protein → Holocarboxylase (biotin covalent bound to Lys residue of apoC) + Malonyl-CoA  (cytoplasm)
   Genes: A471_RS11720 and A471_RS10315

3. acetate kinase, EC 2.7.2.1
   Acetate + ATP ⇌ Acetyl phosphate + ADP  (cytoplasm)
   Genes: A471_RS02075

4. phosphotransacetylase, EC 2.3.1.8
   Acetyl-CoA + hydrogenphosphate ⇌ Acetyl phosphate + Coenzyme A  (cytoplasm)
   Genes: A471_RS02070

5. 2-Oxogluterate synthase, EC 1.2.4.2, 1.8.1.4, 2.3.1.61
   Carbon dioxide + Nicotinamide adenine dinucleotide - reduced + Succinyl-CoA → 2-Oxoglutarate + Coenzyme A + Nicotinamide adenine dinucleotide  (cytoplasm)
   Genes: A471_RS02975 or A471_RS02965 or A471_RS17610 or A471_RS02970

6. alcohol dehydrogenase (glycerol), EC 1.1.1.1
   D-Glyceraldehyde + proton + Nicotinamide adenine dinucleotide - reduced ⇌ Glycerol + Nicotinamide adenine dinucleotide  (cytoplasm)
   Genes: A471_RS06120 or A471_RS19290 or A471_RS09665 or A471_RS01560 or A471_RS22125

7. L-Lactate dehydrogenase, irreversible
   2 Ferricytochrome c + L-lactate → 2 Ferrocytochrome C + 2 proton + Pyruvate  (cytoplasm)
   Genes: A471_RS02105 or A471_RS08085

8. D-Lactate Dehydrogenase, EC 1.1.1.28
   D-lactate + Nicotinamide adenine dinucleotide ⇌ proton + Nicotinamide adenine dinucleotide - reduced + Pyruvate  (cytoplasm)
   Genes: A471_RS22860 or A471_RS02100 or A471_RS04495

9. pyruvate oxidase, EC 1.2.3.3
   proton + O2 + hydrogenphosphate + Pyruvate → Acetyl phosphate + Carbon dioxide + Hydrogen peroxide  (cytoplasm)
   Genes: A471_RS13780

10. L-Lactate dehydrogenase (ubiquinone), EC 1.1.2.3
   L-lactate + Ubiquinone-8 → Pyruvate + Ubiquinol-8  (cytoplasm)
   Genes: A471_RS08085 or A471_RS02105

11. L-Lactate dehydrogenase (menaquinone), EC 1.1.2.3
   L-lactate + Menaquinone 8 → Menaquinol 8 + Pyruvate  (cytoplasm)
   Genes: A471_RS08085 or A471_RS02105

12. Malic Enzyme (NADP), EC 1.1.1.40
   L-malate + Nicotinamide adenine dinucleotide phosphate → Carbon dioxide + Nicotinamide adenine dinucleotide phosphate - reduced + Pyruvate  (cytoplasm)
   Genes: A471_RS18620

13. Methylglyoxal Synthase, EC 4.2.3.3
   Dihydroxyacetone phosphate → methylglyoxal + hydrogenphosphate  (cytoplasm)
   Genes: A471_RS05205

14. Lactoylglutathione Lyase, EC 4.4.1.5
   Reduced glutathione + methylglyoxal → (R)-S-lactoylglutathionate(1-)  (cytoplasm)
   Genes: A471_RS15540 or A471_RS21000

15. Hydroxyacylglutathione Hydrolase, EC 3.1.2.6
   Water + (R)-S-lactoylglutathionate(1-) → Reduced glutathione + proton + D-lactate  (cytoplasm)
   Genes: A471_RS00865

16. D-Lactate dehydrogenase irreversible, EC 1.1.2.4, 1.1.2.5
   2 Ferricytochrome c + D-lactate → 2 Ferrocytochrome C + 2 proton + Pyruvate  (cytoplasm)
   Genes: A471_RS02100 or A471_RS22860 or A471_RS04495

17. D-lactate dehydrogenase, EC 1.1.2.4
   D-lactate + Ubiquinone-8 → Pyruvate + Ubiquinol-8  (cytoplasm)
   Genes: A471_RS04495 or A471_RS02100 or A471_RS22860

18. phosphoenolpyruvate carboxylase, reversible, EC 4.1.1.31
   proton + Oxaloacetate + hydrogenphosphate ⇌ Carbon dioxide + Water + Phosphoenolpyruvate  (cytoplasm)
   Genes: A471_RS16955